# Metabolic pathways - Thermodesulfobium narugense (part 3 of 5)
KEGG pathway tnr01100
Organism: Thermodesulfobium narugense (Prokaryotes > Bacteria > Thermodesulfobiota > Thermodesulfobium)
The steps and any description are KEGG's general ones. This genome's genes are matched to them by orthology.
Only part of this genome's gene assignments is listed here.

[C5 isoprenoid biosynthesis, non-mevalonate pathway (module M00096, partly present)]
Step 7: 1-Hydroxy-2-methyl-2-butenyl 4-diphosphate <=> Isopentenyl diphosphate. 1-Hydroxy-2-methyl-2-butenyl 4-diphosphate + 2 Reduced ferredoxin + 2 H+ <=> Isopentenyl diphosphate + 2 Oxidized ferredoxin + H2O (R05884, EC 1.17.7.4). Catalysed by 4-hydroxy-3-methylbut-2-en-1-yl diphosphate reductase: Thena_0123.
Step 8: Isopentenyl diphosphate <=> Dimethylallyl diphosphate. Reaction R01123.

[Reductive citrate cycle (Arnon-Buchanan cycle) (module M00173, partly present)]
Step 1: Acetyl-CoA <=> Pyruvate. Reaction R01196 (Thena_0494, Thena_0495, Thena_0493, Thena_0492, Thena_0344, Thena_0892, Thena_1091, Thena_0345, Thena_0893, Thena_1090), as in the alternative to steps 1-3 of module M00307.
Step 2: Pyruvate <=> Phosphoenolpyruvate. ATP + Pyruvate + Orthophosphate <=> AMP + Phosphoenolpyruvate + Diphosphate (R00206, EC 2.7.9.1). Catalysed by pyruvate, orthophosphate dikinase: Thena_1490.
Step 3: Phosphoenolpyruvate <=> Oxaloacetate. Reaction R00345.
- Alternative to steps 2-3: Pyruvate <=> Oxaloacetate. ATP + Pyruvate + HCO3- <=> ADP + Orthophosphate + Oxaloacetate (R00344, EC 6.4.1.1). Catalysed by pyruvate carboxylase: Thena_1584.
Step 4: Oxaloacetate <=> (S)-Malate. Reaction R00342.
Step 5: (S)-Malate <=> Fumarate. Reaction R01082 (Thena_0195, Thena_1605), as in step 9 of module M00009.
Step 6: Fumarate <=> Succinate. Reaction R02164 (Thena_0192, Thena_0193), as in step 8 of module M00009.
Step 7: Succinate <=> Succinyl-CoA. Reaction R00405 (Thena_1087, Thena_1088), as in step 7 of module M00009.
Step 8: Succinyl-CoA <=> 2-Oxoglutarate. Reaction R01197 (Thena_0344, Thena_0892, Thena_1091, Thena_0345, Thena_0893, Thena_1090, Thena_0343, Thena_1092, Thena_0346, Thena_1089), as in the alternative to steps 4-5 of module M00009.
Step 9: 2-Oxoglutarate <=> Isocitrate. Reaction R00267 (Thena_1096), as in step 3 of module M00009.
Step 10: Isocitrate <=> cis-Aconitate. Reaction R01900.
Step 11: cis-Aconitate <=> Citrate. Reaction R01325.
Step 12: Citrate <=> (3S)-Citryl-CoA. Reaction R01322.
Step 13: (3S)-Citryl-CoA <=> Oxaloacetate + Acetyl-CoA. Reaction R00354.

[Siroheme biosynthesis, glutamyl-tRNA => siroheme (module M00846, partly present)]
Step 1: L-Glutamyl-tRNA(Glu) <=> (S)-4-Amino-5-oxopentanoate. L-Glutamyl-tRNA(Glu) + NADPH + H+ <=> (S)-4-Amino-5-oxopentanoate + tRNA(Glu) + NADP+ (R04109, EC 1.2.1.70). Catalysed by glutamyl-tRNA reductase: Thena_0973.
Step 2: (S)-4-Amino-5-oxopentanoate <=> 5-Aminolevulinate. 5-Aminolevulinate <=> (S)-4-Amino-5-oxopentanoate (R02272, EC 5.4.3.8). Catalysed by glutamate-1-semialdehyde 2,1-aminomutase: Thena_1418.
Step 3: 5-Aminolevulinate <=> Porphobilinogen. 2 5-Aminolevulinate <=> Porphobilinogen + 2 H2O (R00036, EC 4.2.1.24). Catalysed by porphobilinogen synthase: Thena_1215.
Step 4: Porphobilinogen <=> Hydroxymethylbilane. 4 Porphobilinogen + H2O <=> Hydroxymethylbilane + 4 Ammonia (R00084, EC 2.5.1.61). Catalysed by hydroxymethylbilane synthase: Thena_0971.
Step 5: Hydroxymethylbilane <=> Uroporphyrinogen III. Hydroxymethylbilane <=> Uroporphyrinogen III + H2O (R03165, EC 4.2.1.75). Catalysed by uroporphyrinogen III methyltransferase / synthase: Thena_1475.
Step 6: Uroporphyrinogen III <=> Precorrin 2. 2 S-Adenosyl-L-methionine + Uroporphyrinogen III <=> 2 S-Adenosyl-L-homocysteine + Precorrin 2 (R03194, EC 2.1.1.107). Catalysed by uroporphyrinogen III methyltransferase / synthase: Thena_1475.
Step 7: Precorrin 2 <=> Sirohydrochlorin. Precorrin 2 + NAD+ <=> Sirohydrochlorin + NADH + H+ (R03947, EC 1.3.1.76). Catalysed by precorrin-2 dehydrogenase: Thena_0974.
Step 8: Sirohydrochlorin <=> Siroheme. Reaction R02864.

[Shikimate pathway, phosphoenolpyruvate + erythrose-4P => chorismate (module M00022, partly present)]
Step 1: Phosphoenolpyruvate + D-Erythrose 4-phosphate <=> 2-Dehydro-3-deoxy-D-arabino-heptonate 7-phosphate. Phosphoenolpyruvate + D-Erythrose 4-phosphate + H2O <=> 2-Dehydro-3-deoxy-D-arabino-heptonate 7-phosphate + Orthophosphate (R01826, EC 2.5.1.54). Catalysed by 3-deoxy-7-phosphoheptulonate synthase: Thena_0744.
Step 2: 2-Dehydro-3-deoxy-D-arabino-heptonate 7-phosphate <=> 3-Dehydroquinate. 2-Dehydro-3-deoxy-D-arabino-heptonate 7-phosphate <=> 3-Dehydroquinate + Orthophosphate (R03083, EC 4.2.3.4). Catalysed by 3-dehydroquinate synthase: Thena_1660.
Step 3: 3-Dehydroquinate <=> 3-Dehydroshikimate. 3-Dehydroquinate <=> 3-Dehydroshikimate + H2O (R03084, EC 4.2.1.10). Catalysed by 3-dehydroquinate dehydratase II: Thena_1339.
Step 4: 3-Dehydroshikimate <=> Shikimate. Reaction R02413.
Step 5: Shikimate <=> Shikimate 3-phosphate. ATP + Shikimate <=> ADP + Shikimate 3-phosphate (R02412, EC 2.7.1.71). Catalysed by shikimate kinase: Thena_1661.
Step 6: Shikimate 3-phosphate <=> 5-O-(1-Carboxyvinyl)-3-phosphoshikimate. Phosphoenolpyruvate + Shikimate 3-phosphate <=> Orthophosphate + 5-O-(1-Carboxyvinyl)-3-phosphoshikimate (R03460, EC 2.5.1.19). Catalysed by 3-phosphoshikimate 1-carboxyvinyltransferase: Thena_0746.
Step 7: 5-O-(1-Carboxyvinyl)-3-phosphoshikimate <=> Chorismate. 5-O-(1-Carboxyvinyl)-3-phosphoshikimate <=> Chorismate + Orthophosphate (R01714, EC 4.2.3.5). Catalysed by chorismate synthase: Thena_1662.

[De novo pyrimidine biosynthesis, glutamine (+ PRPP) => UMP (module M00051, partly present)]
Step 1: L-Glutamine <=> Carbamoyl phosphate. 2 ATP + L-Glutamine + HCO3- + H2O <=> 2 ADP + Orthophosphate + L-Glutamate + Carbamoyl phosphate (R00575, EC 6.3.5.5). Catalysed by carbamoyl-phosphate synthase large subunit: Thena_0729; carbamoyl-phosphate synthase small subunit: Thena_0728.
Step 2: Carbamoyl phosphate <=> N-Carbamoyl-L-aspartate. Carbamoyl phosphate + L-Aspartate <=> Orthophosphate + N-Carbamoyl-L-aspartate (R01397, EC 2.1.3.2). Catalysed by aspartate carbamoyltransferase catalytic subunit: Thena_0726.
Step 3: N-Carbamoyl-L-aspartate <=> (S)-Dihydroorotate. (S)-Dihydroorotate + H2O <=> N-Carbamoyl-L-aspartate (R01993, EC 3.5.2.3). Catalysed by dihydroorotase: Thena_0727.
Step 4: (S)-Dihydroorotate <=> Orotate. (S)-Dihydroorotate + NAD+ <=> Orotate + H+ + NADH (R01869, EC 1.3.1.14). Catalysed by dihydroorotate dehydrogenase (NAD+) catalytic subunit: Thena_1155.
Step 5: Orotate + 5-Phospho-alpha-D-ribose 1-diphosphate <=> Orotidine 5'-phosphate. Orotidine 5'-phosphate + Diphosphate <=> Orotate + 5-Phospho-alpha-D-ribose 1-diphosphate (R01870, EC 2.4.2.10). Catalysed by orotate phosphoribosyltransferase: Thena_0956.
Step 6: Orotidine 5'-phosphate <=> UMP. Orotidine 5'-phosphate <=> UMP + CO2 (R00965, EC 4.1.1.23). Catalysed by orotidine-5'-phosphate decarboxylase: Thena_0957.

[KDO2-lipid A biosynthesis, Raetz pathway, LpxL-LpxM type (module M00060, partly present)]
Step 1: UDP-N-acetyl-alpha-D-glucosamine <=> UDP-3-O-(3-hydroxytetradecanoyl)-N-acetylglucosamine. (3R)-3-Hydroxytetradecanoyl-[acyl-carrier protein] + UDP-N-acetyl-alpha-D-glucosamine <=> Acyl-carrier protein + UDP-3-O-(3-hydroxytetradecanoyl)-N-acetylglucosamine (R04567, EC 2.3.1.129). Catalysed by UDP-N-acetylglucosamine acyltransferase: Thena_0061.
Step 2: UDP-3-O-(3-hydroxytetradecanoyl)-N-acetylglucosamine <=> UDP-3-O-(3-hydroxytetradecanoyl)-D-glucosamine. UDP-3-O-(3-hydroxytetradecanoyl)-N-acetylglucosamine + H2O <=> UDP-3-O-(3-hydroxytetradecanoyl)-D-glucosamine + Acetate (R04587, EC 3.5.1.108). Catalysed by UDP-3-O-[3-hydroxymyristoyl] N-acetylglucosamine deacetylase: Thena_0059.
Step 3: UDP-3-O-(3-hydroxytetradecanoyl)-D-glucosamine <=> UDP-2,3-bis(3-hydroxytetradecanoyl)glucosamine. UDP-3-O-(3-hydroxytetradecanoyl)-D-glucosamine + (3R)-3-Hydroxytetradecanoyl-[acyl-carrier protein] <=> UDP-2,3-bis(3-hydroxytetradecanoyl)glucosamine + Acyl-carrier protein (R04550, EC 2.3.1.191). Catalysed by UDP-3-O-[3-hydroxymyristoyl] glucosamine N-acyltransferase: Thena_0057.
Step 4: UDP-2,3-bis(3-hydroxytetradecanoyl)glucosamine <=> Lipid X. Reaction R04549.
Step 5: UDP-2,3-bis(3-hydroxytetradecanoyl)glucosamine + Lipid X <=> Lipid A disaccharide. UDP-2,3-bis(3-hydroxytetradecanoyl)glucosamine + Lipid X <=> UDP + Lipid A disaccharide (R04606, EC 2.4.1.182). Catalysed by lipid-A-disaccharide synthase: Thena_1655.
Step 6: Lipid A disaccharide <=> 2,3,2'3'-Tetrakis(3-hydroxytetradecanoyl)-D-glucosaminyl-1,6-beta-D-glucosamine 1,4'-bisphosphate. ATP + Lipid A disaccharide <=> ADP + 2,3,2'3'-Tetrakis(3-hydroxytetradecanoyl)-D-glucosaminyl-1,6-beta-D-glucosamine 1,4'-bisphosphate (R04657, EC 2.7.1.130). Catalysed by tetraacyldisaccharide 4'-kinase: Thena_1395.
Step 7: 2,3,2'3'-Tetrakis(3-hydroxytetradecanoyl)-D-glucosaminyl-1,6-beta-D-glucosamine 1,4'-bisphosphate <=> 3-Deoxy-D-manno-octulosonyl-lipid IV(A). Reaction R04658.
Step 8: 3-Deoxy-D-manno-octulosonyl-lipid IV(A) <=> KDO2-lipid IVA. Reaction R05074.
Step 9: KDO2-lipid IVA <=> Lauroyl-KDO2-lipid IV(A). Dodecanoyl-[acyl-carrier protein] + KDO2-lipid IVA <=> Lauroyl-KDO2-lipid IV(A) + Acyl-carrier protein (R05146, EC 2.3.1.241). Catalysed by Kdo2-lipid IVA lauroyltransferase/acyltransferase: Thena_1169.
Step 10: Lauroyl-KDO2-lipid IV(A) <=> KDO2-lipid A. Reaction R05075.

[Reductive acetyl-CoA pathway (Wood-Ljungdahl pathway) (module M00377, partly present)]
Step 1: CO2 <=> CO. CO + H2O + 2 Oxidized ferredoxin <=> CO2 + 2 Reduced ferredoxin + 2 H+ (R07157, EC 1.2.7.4). Catalysed by anaerobic carbon-monoxide dehydrogenase catalytic subunit: Thena_0036.
Step 2: From the substrate of step 1: CO2 <=> Formate. Reaction R00134 or R12754.
Step 3: Formate + Tetrahydrofolate <=> 10-Formyltetrahydrofolate. Reaction R00943 (Thena_1011), as in step 4 of module M00140.
Step 4: 10-Formyltetrahydrofolate <=> 5,10-Methenyltetrahydrofolate. Reaction R01655 (Thena_0614), as in step 3 of module M00140.
Step 5: 5,10-Methenyltetrahydrofolate <=> 5,10-Methylenetetrahydrofolate. Reaction R01220 (Thena_0614), as in step 2 of module M00140.
Step 6: 5,10-Methylenetetrahydrofolate <=> 5-Methyltetrahydrofolate. 5-Methyltetrahydrofolate + NAD+ <=> 5,10-Methylenetetrahydrofolate + NADH + H+ (R07168, EC 1.5.1.54). Catalysed by methylenetetrahydrofolate reductase (NADH): Thena_0357.
Step 7: CO + 5-Methyltetrahydrofolate => Tetrahydrofolate + Acetyl-CoA. Reaction R02289 then R08433 or R10243.

[Pyrimidine deoxyribonucleotide biosynthesis, UDP => dTTP (module M00938, partly present)]
Step 1: UDP <=> dUDP. Reaction R02018.
Step 2: dUDP <=> dUTP. ATP + dUDP <=> ADP + dUTP (R02331, EC 2.7.4.6). Catalysed by nucleoside-diphosphate kinase: Thena_1833.
Step 3: dUTP <=> dUMP. dUTP + H2O <=> dUMP + Diphosphate (R02100, EC 3.6.1.23). Catalysed by dUTP diphosphatase: Thena_0886.
Step 4: dUMP <=> dTMP. 5,10-Methylenetetrahydrofolate + dUMP + NADPH + H+ <=> Tetrahydrofolate + dTMP + NADP+ (R06613, EC 2.1.1.148). Catalysed by thymidylate synthase (FAD): Thena_1526.
Step 5: dTMP <=> dTDP. ATP + dTMP <=> ADP + dTDP (R02094, EC 2.7.4.9). Catalysed by dTMP kinase: Thena_0755.
Step 6: dTDP <=> dTTP. ATP + dTDP <=> ADP + dTTP (R02093, EC 2.7.4.6). Catalysed by nucleoside-diphosphate kinase: Thena_1833.

[Deoxyribonucleotide biosynthesis, ADP/GDP/CDP/UDP => dATP/dGTP/dCTP/dUTP (module M00053, partly present)]
Step 1: ADP <=> dADP. Reaction R02017.
Step 2: dADP <=> dATP. ATP + dADP <=> ADP + dATP (R01137, EC 2.7.4.6). Catalysed by nucleoside-diphosphate kinase: Thena_1833.
Step 3: New starting compound: GDP <=> dGDP. Reaction R02019.
Step 4: dGDP <=> dGTP. ATP + dGDP <=> ADP + dGTP (R01857, EC 2.7.4.6). Catalysed by nucleoside-diphosphate kinase: Thena_1833.
Step 5: New starting compound: CDP <=> dCDP. Reaction R02024.
Step 6: dCDP <=> dCTP. ATP + dCDP <=> ADP + dCTP (R02326, EC 2.7.4.6). Catalysed by nucleoside-diphosphate kinase: Thena_1833.
Step 7: New starting compound: UDP <=> dUDP. Reaction R02018.
Step 8: dUDP <=> dUTP. Reaction R02331 (Thena_1833), as in step 2 of module M00938.

[ADP-LDmanHep biosynthesis, sedoheptulose-7P => ADP-LDmanHep (module M00064, partly present)]
Step 1: Sedoheptulose 7-phosphate <=> D-glycero-beta-D-manno-Heptose 7-phosphate (R05645, EC 5.3.1.28). Catalysed by D-sedoheptulose 7-phosphate isomerase: Thena_1817.
Step 2: D-glycero-beta-D-manno-Heptose 7-phosphate <=> D-glycero-beta-D-manno-Heptose 1,7-bisphosphate. ATP + D-glycero-beta-D-manno-Heptose 7-phosphate <=> ADP + D-glycero-beta-D-manno-Heptose 1,7-bisphosphate (R05646, EC 2.7.1.167). Catalysed by D-glycero-beta-D-manno-heptose-7-phosphate kinase: Thena_1295.
Step 3: D-glycero-beta-D-manno-Heptose 1,7-bisphosphate <=> D-glycero-beta-D-manno-Heptose 1-phosphate. Reaction R05647.
Step 4: D-glycero-beta-D-manno-Heptose 1-phosphate <=> ADP-D-glycero-beta-D-manno-heptose. ATP + D-glycero-beta-D-manno-Heptose 1-phosphate <=> Diphosphate + ADP-D-glycero-beta-D-manno-heptose (R05644, EC 2.7.7.70). Catalysed by D-glycero-beta-D-manno-heptose 1-phosphate adenylyltransferase: Thena_1294.
Step 5: ADP-D-glycero-beta-D-manno-heptose <=> ADP-L-glycero-beta-D-manno-heptose (R05176, EC 5.1.3.20). Catalysed by ADP-L-glycero-D-manno-heptose 6-epimerase: Thena_0335.

[Fatty acid biosynthesis, initiation (module M00082, partly present)]
Step 1: Acetyl-CoA <=> Malonyl-CoA. ATP + Acetyl-CoA + HCO3- <=> ADP + Orthophosphate + Malonyl-CoA (R00742, EC 6.4.1.2). Catalysed by acetyl-CoA carboxylase, biotin carboxylase subunit: Thena_0118; acetyl-CoA carboxylase carboxyl transferase subunit alpha: Thena_1354; acetyl-CoA carboxylase carboxyl transferase subunit beta: Thena_1355.
Step 2: Malonyl-CoA <=> Malonyl-[acyl-carrier protein]. Malonyl-CoA + Acyl-carrier protein <=> CoA + Malonyl-[acyl-carrier protein] (R01626, EC 2.3.1.39). Catalysed by [acyl-carrier-protein] S-malonyltransferase: Thena_1435.
Step 3: From the substrate of step 1: Acetyl-CoA <=> Acetyl-[acyl-carrier protein]. Reaction R01624.
Step 4: Acetyl-[acyl-carrier protein] + Malonyl-[acyl-carrier protein] <=> Acetoacetyl-[acp]. Reaction R04355 (Thena_1431), as in step 1 of module M00083.
- Alternative to steps 3-4: Acetyl-CoA + Malonyl-[acyl-carrier protein] <=> Acetoacetyl-[acp]. Acetyl-CoA + Malonyl-[acyl-carrier protein] <=> Acetoacetyl-[acp] + CoA + CO2 (R10707, EC 2.3.1.180). Catalysed by 3-oxoacyl-[acyl-carrier-protein] synthase III: Thena_1436.

[Dissimilatory sulfate reduction, sulfate => H2S (module M00596, partly present)]
Step 1: Sulfate <=> Adenylyl sulfate. ATP + Sulfate <=> Diphosphate + Adenylyl sulfate (R00529, EC 2.7.7.4). Catalysed by sulfate adenylyltransferase: Thena_1601.
Step 2: Adenylyl sulfate <=> Sulfite. AMP + Sulfite + FAD <=> Adenylyl sulfate + FADH2 (R08553, EC 1.8.99.2). Catalysed by adenylylsulfate reductase, subunit A: Thena_1598; adenylylsulfate reductase, subunit B: Thena_1599.
Step 3: Sulfite <=> Protein-trisulfide. Protein-trisulfide + NAD+ + 3 H2O <=> Protein dithiol + Sulfite + NADH + H+ (R00861, EC 1.8.1.22). Catalysed by dissimilatory sulfite reductase alpha subunit: Thena_1367; dissimilatory sulfite reductase beta subunit: Thena_1366.
Step 4: Protein-trisulfide <=> Hydrogen sulfide. Hydrogen sulfide + Protein dithiol + 2 p-Benzoquinone <=> Protein-trisulfide + 2 Hydroquinone (R13227, EC 1.8.5.10). Catalysed by [DsrC]-trisulfide reductase subunit M: Thena_1370; [DsrC]-trisulfide reductase subunit K: Thena_1369.

[Molybdenum cofactor biosynthesis, GTP => molybdenum cofactor (module M00880, partly present)]
Step 1: GTP <=> (8S)-3',8-Cyclo-7,8-dihydroguanosine 5'-triphosphate. GTP + S-Adenosyl-L-methionine + Reduced acceptor <=> (8S)-3',8-Cyclo-7,8-dihydroguanosine 5'-triphosphate + 5'-Deoxyadenosine + L-Methionine + Acceptor (R09394, EC 4.1.99.22). Catalysed by GTP 3',8-cyclase: Thena_0962.
Step 2: (8S)-3',8-Cyclo-7,8-dihydroguanosine 5'-triphosphate <=> Precursor Z. (8S)-3',8-Cyclo-7,8-dihydroguanosine 5'-triphosphate + H2O <=> Precursor Z + Diphosphate (R11372, EC 4.6.1.17). Catalysed by cyclic pyranopterin monophosphate synthase: Thena_0961.
Step 3: Precursor Z <=> Molybdopterin. Reaction R09395.
Step 4: Molybdopterin <=> Adenylated molybdopterin. ATP + Molybdopterin <=> Diphosphate + Adenylated molybdopterin (R09726, EC 2.7.7.75). Catalysed by molybdopterin adenylyltransferase: Thena_0960.
Step 5: Adenylated molybdopterin <=> Molybdoenzyme molybdenum cofactor. Adenylated molybdopterin + Molybdate <=> Molybdoenzyme molybdenum cofactor + AMP + H2O (R09735, EC 2.10.1.1). Catalysed by molybdopterin molybdotransferase: Thena_0959, Thena_0963, Thena_0964, Thena_1804.

[Menaquinone biosynthesis, modified futalosine pathway (module M00931, partly present)]
Step 1: Chorismate <=> 3-[(1-Carboxyvinyl)oxy]benzoate. Chorismate <=> 3-[(1-Carboxyvinyl)oxy]benzoate + H2O (R10666, EC 4.2.1.151). Catalysed by chorismate dehydratase: Thena_0253.
Step 2: 3-[(1-Carboxyvinyl)oxy]benzoate <=> 6-Amino-6-deoxyfutalosine. S-Adenosyl-L-methionine + 3-[(1-Carboxyvinyl)oxy]benzoate + H2O <=> 6-Amino-6-deoxyfutalosine + L-Methionine + HCO3- (R10667, EC 2.5.1.120). Catalysed by aminodeoxyfutalosine synthase: Thena_0254.
Step 3: 6-Amino-6-deoxyfutalosine <=> Dehypoxanthine futalosine. Reaction R10668.
Step 4: Dehypoxanthine futalosine <=> Cyclic dehypoxanthine futalosine. Dehypoxanthine futalosine + S-Adenosyl-L-methionine <=> Cyclic dehypoxanthine futalosine + 5'-Deoxyadenosine + L-Methionine (R08588, EC 1.21.98.1). Catalysed by cyclic dehypoxanthinyl futalosine synthase: Thena_0252.
Step 5: Cyclic dehypoxanthine futalosine <=> 1,4-Dihydroxy-6-naphthoate. Cyclic dehypoxanthine futalosine <=> 1,4-Dihydroxy-6-naphthoate + Glycerone (R08589, EC 4.1.99.29). Catalysed by 5,8-dihydroxy-2-naphthoate synthase: Thena_0255.

[Adenine ribonucleotide degradation, AMP => Urate (module M00958, partly present)]
Step 1: AMP <=> IMP. Reaction R00181.
Step 2: IMP <=> Inosine. IMP + H2O <=> Inosine + Orthophosphate (R01126, EC 3.1.3.5). Catalysed by 5'/3'-nucleotidase: Thena_1251.
Step 3: From the substrate of step 1: AMP <=> Adenosine. AMP + H2O <=> Adenosine + Orthophosphate (R00183, EC 3.1.3.5). Catalysed by 5'/3'-nucleotidase: Thena_1251.
Step 4: Adenosine <=> Inosine. Adenosine + H2O <=> Inosine + Ammonia (R01560, EC 3.5.4.4). Catalysed by purine-nucleoside/S-methyl-5'-thioadenosine phosphorylase / adenosine deaminase: Thena_0998.
Step 5: Inosine <=> Hypoxanthine. Inosine + Orthophosphate <=> Hypoxanthine + alpha-D-Ribose 1-phosphate (R01863, EC 2.4.2.1). Catalysed by purine-nucleoside phosphorylase: Thena_0804; purine-nucleoside/S-methyl-5'-thioadenosine phosphorylase / adenosine deaminase: Thena_0998.
Step 6: Hypoxanthine <=> Xanthine. Reaction R01768 or R01769.
Step 7: Xanthine <=> Urate. Reaction R02103 or R02107.

[Thiamine biosynthesis, archaea, AIR (+ NAD+) => TMP/TPP (module M00896, partly present)]
Step 1: Glycine + NAD+ <=> ADP-5-ethyl-4-methylthiazole-2-carboxylate. NAD+ + Glycine + Hydrogen sulfide <=> Nicotinamide + ADP-5-ethyl-4-methylthiazole-2-carboxylate + 3 H2O (R12026, EC 2.4.2.59). Catalysed by sulfide-dependent adenosine diphosphate thiazole synthase: Thena_0778.
Step 2: ADP-5-ethyl-4-methylthiazole-2-carboxylate <=> 2-(2-Carboxy-4-methylthiazol-5-yl)ethyl phosphate. Reaction R10711.
Step 3: New starting compound: Aminoimidazole ribotide <=> 4-Amino-2-methyl-5-(phosphooxymethyl)pyrimidine. Aminoimidazole ribotide + S-Adenosyl-L-methionine <=> 4-Amino-2-methyl-5-(phosphooxymethyl)pyrimidine + 5'-Deoxyadenosine + L-Methionine + Formate + CO (R03472, EC 4.1.99.17). Catalysed by phosphomethylpyrimidine synthase: Thena_0497.
Step 4: 4-Amino-2-methyl-5-(phosphooxymethyl)pyrimidine <=> 4-Amino-5-hydroxymethyl-2-methylpyrimidine diphosphate. Reaction R04509.
Step 5: 4-Amino-5-hydroxymethyl-2-methylpyrimidine diphosphate + 2-(2-Carboxy-4-methylthiazol-5-yl)ethyl phosphate <=> Thiamin monophosphate. 4-Amino-5-hydroxymethyl-2-methylpyrimidine diphosphate + 2-(2-Carboxy-4-methylthiazol-5-yl)ethyl phosphate <=> Thiamin monophosphate + Diphosphate + CO2 (R10712, EC 2.5.1.3). Catalysed by thiamine-phosphate pyrophosphorylase: Thena_0496.
Step 6: Thiamin monophosphate <=> Thiamin diphosphate. ATP + Thiamin monophosphate <=> ADP + Thiamin diphosphate (R00617, EC 2.7.4.16). Catalysed by thiamine-monophosphate kinase: Thena_0498.

[Phenylalanine biosynthesis, chorismate => phenylpyruvate => phenylalanine (module M00024, partly present)]
Step 1: Chorismate <=> Prephenate (R01715, EC 5.4.99.5). Catalysed by chorismate mutase: Thena_0613.
Step 2: Prephenate <=> Phenylpyruvate. Prephenate <=> Phenylpyruvate + H2O + CO2 (R01373, EC 4.2.1.51). Catalysed by prephenate dehydratase: Thena_1645.
Step 3: Phenylpyruvate <=> L-Phenylalanine. L-Phenylalanine + 2-Oxoglutarate <=> Phenylpyruvate + L-Glutamate (R00694, EC 2.6.1.1, 2.6.1.9). Catalysed by aspartate aminotransferase: Thena_1045; histidinol-phosphate aminotransferase: Thena_0615.

[Tyrosine biosynthesis, chorismate => HPP => tyrosine (module M00025, partly present)]
Step 1: Chorismate <=> Prephenate. Reaction R01715 (Thena_0613), as in step 1 of module M00024.
Step 2: Prephenate <=> 3-(4-Hydroxyphenyl)pyruvate. Prephenate + NAD+ <=> 3-(4-Hydroxyphenyl)pyruvate + CO2 + NADH + H+ (R01728, EC 1.3.1.12). Catalysed by prephenate dehydrogenase: Thena_0745.
Step 3: 3-(4-Hydroxyphenyl)pyruvate <=> L-Tyrosine. L-Tyrosine + 2-Oxoglutarate <=> 3-(4-Hydroxyphenyl)pyruvate + L-Glutamate (R00734, EC 2.6.1.1, 2.6.1.9). Catalysed by aspartate aminotransferase: Thena_1045; histidinol-phosphate aminotransferase: Thena_0615.

[C10-C20 isoprenoid biosynthesis, bacteria (module M00364, partly present)]
Step 1: Dimethylallyl diphosphate + Isopentenyl diphosphate <=> Geranyl diphosphate. Dimethylallyl diphosphate + Isopentenyl diphosphate <=> Diphosphate + Geranyl diphosphate (R01658, EC 2.5.1.1). Catalysed by geranylgeranyl diphosphate synthase, type II: Thena_0993.
Step 2: Geranyl diphosphate + Isopentenyl diphosphate <=> trans,trans-Farnesyl diphosphate. Geranyl diphosphate + Isopentenyl diphosphate <=> Diphosphate + trans,trans-Farnesyl diphosphate (R02003, EC 2.5.1.10). Catalysed by geranylgeranyl diphosphate synthase, type II: Thena_0993.
Step 3: trans,trans-Farnesyl diphosphate + Isopentenyl diphosphate <=> Geranylgeranyl diphosphate. trans,trans-Farnesyl diphosphate + Isopentenyl diphosphate <=> Diphosphate + Geranylgeranyl diphosphate (R02061, EC 2.5.1.29). Catalysed by geranylgeranyl diphosphate synthase, type II: Thena_0993.

[Polyamine biosynthesis, arginine => agmatine => putrescine => spermidine (module M00133, partly present)]
Step 1: L-Arginine <=> Agmatine. L-Arginine <=> Agmatine + CO2 (R00566, EC 4.1.1.19). Catalysed by arginine decarboxylase: Thena_0738.
Step 2: Agmatine <=> Putrescine. Reaction R01157.
Step 3: New starting compound: S-Adenosyl-L-methionine <=> S-Adenosylmethioninamine. S-Adenosyl-L-methionine + H+ <=> S-Adenosylmethioninamine + CO2 (R00178, EC 4.1.1.50). Catalysed by S-adenosylmethionine decarboxylase: Thena_0539.
Step 4: S-Adenosylmethioninamine + Putrescine <=> Spermidine. S-Adenosylmethioninamine + Putrescine <=> 5'-Methylthioadenosine + Spermidine (R01920, EC 2.5.1.16). Catalysed by spermidine synthase: Thena_0739, Thena_1255.

[Isoleucine biosynthesis, pyruvate => 2-oxobutanoate (module M00535, partly present)]
Step 1: Pyruvate <=> (R)-2-Methylmalate. Reaction R07399.
Step 2: (R)-2-Methylmalate <=> 2-Methylmaleate. (R)-2-Methylmalate <=> 2-Methylmaleate + H2O (R03896, EC 4.2.1.35). Catalysed by 3-isopropylmalate/(R)-2-methylmalate dehydratase large subunit: Thena_1094, Thena_1188; 3-isopropylmalate/(R)-2-methylmalate dehydratase small subunit: Thena_1093, Thena_1189.
Step 3: 2-Methylmaleate <=> D-erythro-3-Methylmalate. 2-Methylmaleate + H2O <=> D-erythro-3-Methylmalate (R03898, EC 4.2.1.35). Catalysed by 3-isopropylmalate/(R)-2-methylmalate dehydratase large subunit: Thena_1094, Thena_1188; 3-isopropylmalate/(R)-2-methylmalate dehydratase small subunit: Thena_1093, Thena_1189.
Step 4: D-erythro-3-Methylmalate <=> 2-Oxobutanoate. 2-Oxobutanoate + CO2 + NADH + H+ <=> D-erythro-3-Methylmalate + NAD+ (R00994, EC 1.1.1.85). Catalysed by 3-isopropylmalate dehydrogenase: Thena_1190.

[Lipoic acid biosynthesis, plants and bacteria, octanoyl-ACP => dihydrolipoyl-E2/H (module M00881, partly present)]
Step 1: Octanoyl-[acp] <=> [Lipoyl-carrier protein E2]-N6-octanoyl-L-lysine. Reaction R12427.
Step 2: [Lipoyl-carrier protein E2]-N6-octanoyl-L-lysine <=> Enzyme N6-(dihydrolipoyl)lysine. [Lipoyl-carrier protein E2]-N6-octanoyl-L-lysine + [Fe-S] cluster scaffold protein carrying a [4Fe-4S]2+ cluster + 2 S-Adenosyl-L-methionine + 2 Reduced [2Fe-2S] ferredoxin + 8 H+ <=> Enzyme N6-(dihydrolipoyl)lysine + [Fe-S] cluster scaffold protein + 2 Hydrogen sulfide + 4 Fe2+ + 2 L-Methionine + 2 5'-Deoxyadenosine + 2 Oxidized [2Fe-2S] ferredoxin (R12423, EC 2.8.1.8). Catalysed by lipoyl synthase: Thena_1147.
Step 3: From the substrate of step 1: Octanoyl-[acp] <=> [Glycine cleavage system H]-N6-octanoyl-L-lysine. Octanoyl-[acp] + Glycine cleavage system H <=> [Glycine cleavage system H]-N6-octanoyl-L-lysine + Acyl-carrier protein (R12428, EC 2.3.1.181). Catalysed by lipoyl(octanoyl) transferase: Thena_1148.
Step 4: [Glycine cleavage system H]-N6-octanoyl-L-lysine <=> Dihydrolipoylprotein. [Glycine cleavage system H]-N6-octanoyl-L-lysine + [Fe-S] cluster scaffold protein carrying a [4Fe-4S]2+ cluster + 2 S-Adenosyl-L-methionine + 2 Reduced [2Fe-2S] ferredoxin + 8 H+ <=> Dihydrolipoylprotein + [Fe-S] cluster scaffold protein + 2 Hydrogen sulfide + 4 Fe2+ + 2 L-Methionine + 2 5'-Deoxyadenosine + 2 Oxidized [2Fe-2S] ferredoxin (R12424, EC 2.8.1.8). Catalysed by lipoyl synthase: Thena_1147.

[Methionine degradation (module M00035, partly present)]
Step 1: L-Methionine <=> S-Adenosyl-L-methionine. Orthophosphate + Diphosphate + S-Adenosyl-L-methionine <=> ATP + L-Methionine + H2O (R00177, EC 2.5.1.6). Catalysed by S-adenosylmethionine synthetase: Thena_1798.
Step 2: S-Adenosyl-L-methionine <=> S-Adenosyl-L-homocysteine. Reaction R04858.
Step 3: S-Adenosyl-L-homocysteine <=> L-Homocysteine. S-Adenosyl-L-homocysteine + H2O <=> Adenosine + L-Homocysteine (R00192, EC 3.13.2.1). Catalysed by adenosylhomocysteinase: Thena_0808.
Step 4: L-Serine + L-Homocysteine <=> L-Cystathionine. Reaction R01290.

[Dissimilatory nitrate reduction, nitrate => ammonia (module M00530, partly present)]
Step 1: Nitrate <=> Nitrite. Nitrite + Acceptor + H2O <=> Nitrate + Reduced acceptor (R00798, EC 1.7.99.-). Catalysed by nitrate reductase / nitrite oxidoreductase, alpha subunit: Thena_0093; nitrate reductase / nitrite oxidoreductase, beta subunit: Thena_0094; nitrate reductase gamma subunit: Thena_0097. Alternatively: Nitrate + Hydroquinone <=> Nitrite + Quinone + H2O (R09497, EC 1.7.5.1). Catalysed by nitrate reductase / nitrite oxidoreductase, alpha subunit: Thena_0093; nitrate reductase / nitrite oxidoreductase, beta subunit: Thena_0094; nitrate reductase gamma subunit: Thena_0097.
Step 2: Nitrite <=> Ammonia. Reaction R00787 or R05712.

[Heme biosynthesis, archaea, siroheme => heme (module M00847, partly present)]
Step 1: Siroheme <=> 12,18-Didecarboxysiroheme. Siroheme <=> 12,18-Didecarboxysiroheme + 2 CO2 (R12000, EC 4.1.1.111). Catalysed by siroheme decarboxylase: Thena_1417.
Step 2: 12,18-Didecarboxysiroheme <=> Fe-coproporphyrin III. Reaction R12001.
Step 3: Fe-coproporphyrin III <=> Heme. Fe-coproporphyrin III + 2 S-Adenosyl-L-methionine <=> Heme + 2 CO2 + 2 5'-Deoxyadenosine + 2 L-Methionine (R12002, EC 1.3.98.6). Catalysed by AdoMet-dependent heme synthase: Thena_1214.

[Guanine ribonucleotide degradation, GMP => Urate (module M00959, partly present)]
Step 1: GMP <=> Guanosine. GMP + H2O <=> Guanosine + Orthophosphate (R01227, EC 3.1.3.5). Catalysed by 5'/3'-nucleotidase: Thena_1251.
Step 2: Guanosine <=> Guanine. Guanosine + Orthophosphate <=> Guanine + alpha-D-Ribose 1-phosphate (R02147, EC 2.4.2.1). Catalysed by purine-nucleoside phosphorylase: Thena_0804; purine-nucleoside/S-methyl-5'-thioadenosine phosphorylase / adenosine deaminase: Thena_0998.
Step 3: Guanine <=> Xanthine. Reaction R01676.
Step 4: Xanthine <=> Urate. Reaction R02103 or R02107.

[Thiamine salvage pathway, HMP/HET => TMP (module M00899, partly present)]
Step 1: 5-(2-Hydroxyethyl)-4-methylthiazole <=> 4-Methyl-5-(2-phosphooxyethyl)thiazole. ATP + 5-(2-Hydroxyethyl)-4-methylthiazole <=> ADP + 4-Methyl-5-(2-phosphooxyethyl)thiazole (R04448, EC 2.7.1.50). Catalysed by hydroxyethylthiazole kinase: Thena_1806.
Step 2: New starting compound: 4-Amino-5-hydroxymethyl-2-methylpyrimidine <=> 4-Amino-2-methyl-5-(phosphooxymethyl)pyrimidine. Reaction R03471.
Step 3: 4-Amino-2-methyl-5-(phosphooxymethyl)pyrimidine <=> 4-Amino-5-hydroxymethyl-2-methylpyrimidine diphosphate. Reaction R04509.
Step 4: 4-Amino-5-hydroxymethyl-2-methylpyrimidine diphosphate + 4-Methyl-5-(2-phosphooxyethyl)thiazole <=> Thiamin monophosphate. 4-Amino-5-hydroxymethyl-2-methylpyrimidine diphosphate + 4-Methyl-5-(2-phosphooxyethyl)thiazole <=> Diphosphate + Thiamin monophosphate (R03223, EC 2.5.1.3). Catalysed by thiamine-phosphate pyrophosphorylase: Thena_0496.

[GDP-Man biosynthesis, Fru-6P => GDP-Man (module M01000, partly present)]
Step 1: D-Fructose 6-phosphate <=> D-Mannose 6-phosphate. D-Mannose 6-phosphate <=> D-Fructose 6-phosphate (R00772, EC 5.3.1.8). Catalysed by glucose/mannose-6-phosphate isomerase: Thena_0759; mannose-1-phosphate guanylyltransferase / mannose-6-phosphate isomerase: Thena_0301.
Step 2: D-Mannose 6-phosphate <=> D-Mannose 1-phosphate. Reaction R01818.
Step 3: D-Mannose 1-phosphate <=> GDP-mannose. GTP + D-Mannose 1-phosphate <=> Diphosphate + GDP-mannose (R00885, EC 2.7.7.13). Catalysed by mannose-1-phosphate guanylyltransferase / mannose-6-phosphate isomerase: Thena_0301.

[Further reactions]
- Succinate semialdehyde <=> 4-Hydroxybutanoic acid. 4-Hydroxybutanoic acid + NADP+ <=> Succinate semialdehyde + H+ + NADPH (R09281, EC 1.1.1.-). Catalysed by glyoxylate/succinic semialdehyde reductase: Thena_1060.
- 2-Hydroxymuconate <=> gamma-Oxalocrotonate (R03966, EC 5.3.2.6). Catalysed by 4-oxalocrotonate tautomerase: Thena_1282.
- 2-Hydroxy-5-methyl-cis,cis-muconate <=> 2-Oxo-5-methyl-cis-muconate (R05389, EC 5.3.2.6). Catalysed by 4-oxalocrotonate tautomerase: Thena_1282.
- 2-Oxoglutarate + Acetyl-CoA <=> (R)-2-Hydroxybutane-1,2,4-tricarboxylate. Acetyl-CoA + H2O + 2-Oxoglutarate <=> (R)-2-Hydroxybutane-1,2,4-tricarboxylate + CoA (R00271, EC 2.3.3.14). Catalysed by homocitrate synthase NifV: Thena_0289, Thena_0491.
- 2-Oxoglutarate <=> L-Glutamate. L-Glutamate + NADP+ + H2O <=> 2-Oxoglutarate + Ammonia + NADPH + H+ (R00248, EC 1.4.1.13, 1.4.1.3). Catalysed by glutamate dehydrogenase (NAD(P)+): Thena_1025; glutamate synthase (NADPH) large chain: Thena_0114; glutamate synthase (NADPH) small chain: Thena_0115.
- 5'-Methylthioadenosine <=> S-Methyl-5-thio-D-ribose 1-phosphate. 5'-Methylthioadenosine + Orthophosphate <=> Adenine + S-Methyl-5-thio-D-ribose 1-phosphate (R01402, EC 2.4.2.28). Catalysed by purine-nucleoside/S-methyl-5'-thioadenosine phosphorylase / adenosine deaminase: Thena_0998.
- S-Methyl-5-thio-D-ribose 1-phosphate <=> S-Methyl-5-thio-D-ribulose 1-phosphate (R04420, EC 5.3.1.23). Catalysed by methylthioribose-1-phosphate isomerase: Thena_0806.
- 2-Hydroxy-3-keto-5-methylthiopentenyl-1-phosphate <=> 1,2-Dihydroxy-5-(methylthio)pent-1-en-3-one. 2-Hydroxy-3-keto-5-methylthiopentenyl-1-phosphate + H2O <=> 1,2-Dihydroxy-5-(methylthio)pent-1-en-3-one + Orthophosphate (R07394, EC 3.1.3.87). Catalysed by 2-hydroxy-3-keto-5-methylthiopentenyl-1-phosphate phosphatase: Thena_0158.
- Cobyrinate <=> Cob(II)yrinate a,c diamide. Cobyrinate + 2 L-Glutamine + 2 ATP + 2 H2O <=> Cob(II)yrinate a,c diamide + 2 L-Glutamate + 2 ADP + 2 Orthophosphate (R05815, EC 6.3.5.11). Catalysed by cobyrinic acid a,c-diamide synthase: Thena_0633.
- trans-Anhydromevalonate 5-phosphate <=> Isopentenyl phosphate. trans-Anhydromevalonate 5-phosphate <=> Isopentenyl phosphate + CO2 (R12895, EC 4.1.1.126). Catalysed by flavin prenyltransferase: Thena_1476.
